AGORA2 Staphylococcus epidermidis M23864W2grey: Methane metabolism
Organism: Staphylococcus epidermidis M23864W2grey
3 reactions and 3 genes.

reaction | equation | compartment | EC | gene rule | PMID
D-arabino-3-Hexulose 6-phosphate formaldehyde-lyase | formaldehyde + D-ribulose 5-phosphate(2-) <-> D-arabino-6-Phospho-hex-3-ulose | cytosol | 4.1.2.43 | HMPREF0794_RS04075 | -
6-phospho-3-hexuloisomerase | D-arabino-6-Phospho-hex-3-ulose <-> D-Fructose 6-phosphate | cytosol | 5.3.1.27 | HMPREF0794_RS04070 | -
5,10-Methylenetetrahydromethanopterin: NADP+ Oxidoreductase | 5,10-Methylenetetrahydromethanopterin + NADP+ <-> 5,10-Methenyl-5,6,7,8-tetrahydromethanopterin + NADPH | cytosol | - | WP_002438089.1 | -

Genes: HMPREF0794_RS04070, HMPREF0794_RS04075, WP_002438089.1